workspaceWorkingMsiModel25Aug (franciscozorrilla/Chalmers-iGEM2018): Purine metabolism
Organism: an organism or community that the file does not name
7 reactions.
The model file names no subsystems; reactions are grouped by the subsystem or pathway that their identifiers have in BiGG, VMH, KEGG or MetaCyc, so a group may be only a fragment of its pathway.

- ATP + Glycine + 5-Phospho-beta-D-ribosylamine => ADP + Phosphate + 5'-Phosphoribosylglycinamide in the system. 5-Phospho-D-ribosylamine:glycine ligase (ADP-forming), no gene assigned.
- 5'-Phosphoribosylglycinamide + 10-Formyltetrahydrofolate => 5'-Phosphoribosyl-N-formylglycinamide + Tetrahydrofolate in the system. 10-Formyltetrahydrofolate:5'-phosphoribosylglycinamide formyltransferase, no gene assigned.
- ATP + L-Glutamine + H2O + 5'-Phosphoribosyl-N-formylglycinamide => ADP + 2-(Formamido)-N1-(5-phospho-D-ribosyl)acetamidine + L-Glutamate + Phosphate in the system. 5'-Phosphoribosylformylglycinamide:L-glutamine amido-ligase (ADP-forming), no gene assigned.
- N1-(5-Phospho-D-ribosyl)glycinamide + H2O + 5,10-Methenyltetrahydrofolate => N2-Formyl-N1-(5-phospho-D-ribosyl)glycinamide + Tetrahydrofolate in the system. phosphoribosylglycinamide formyltransferase, no gene assigned.
- H2O + IMP => 5-Formamido-1-(5-phospho-D-ribosyl)imidazole-4-carboxamide in the system. IMP 1,2-hydrolase (decyclizing), no gene assigned.
- AMP + ATP => 2 ADP in the system. ATP:AMP phosphotransferase, no gene assigned.
- GTP + H2O => GMP + Diphosphate in the system. GTP diphosphohydrolase (diphosphate-forming), no gene assigned.